One subsystem of AGORA 1.03 Lactobacillus plantarum JDM1, a genome-scale metabolic model of Lactobacillus plantarum JDM1: 14 reactions and 36 genes.

- acetaldehyde + CoA + NAD+ <-> Acetyl-CoA + H+ + NADH in the cytosol. acetaldehyde dehydrogenase (acetylating) (EC 1.2.1.10), encoded by 644042.15.peg.3026 or 644042.15.peg.291.
- Acetyl-CoA + Carboxybiotin-carboxyl-carrier protein -> Holocarboxylase (biotin covalent bound to Lys residue of apoC) + Malonyl-CoA in the cytosol. Acetyl-CoA:carbon-dioxide ligase (ADP-forming), encoded by (644042.15.peg.539 or 644042.15.peg.1447) and (644042.15.peg.540 or 644042.15.peg.1448).
- Acetyl-CoA + phosphate <-> Acetyl phosphate + CoA in the cytosol. phosphotransacetylase (EC 2.3.1.8), encoded by 644042.15.peg.682.
- acetate + ATP <-> Acetyl phosphate + ADP in the cytosol. acetate kinase (EC 2.7.2.1, 2.7.2.15), encoded by 644042.15.peg.1925 or 644042.15.peg.274 or 644042.15.peg.196.
- D-Glyceraldehyde + H+ + NADH <-> Glycerol + NAD+ in the cytosol. alcohol dehydrogenase (glycerol) (EC 1.1.1.21, 1.1.1.72), encoded by 644042.15.peg.1434 or 644042.15.peg.3026 or 644042.15.peg.2385 or 644042.15.peg.291 or 644042.15.peg.2518.
- glycerone + Phosphoenolpyruvate -> Dihydroxyacetone phosphate + pyruvate in the cytosol. Dihydroxyacetone phosphotransferase (EC 2.7.1.121), encoded by 644042.15.peg.158 or 644042.15.peg.159 or (644042.15.peg.156 or 644042.15.peg.157) or 644042.15.peg.159.
- (R)-lactate + NAD+ <-> H+ + NADH + pyruvate in the cytosol. D-Lactate Dehydrogenase (EC 1.1.1.28), encoded by 644042.15.peg.742 or 644042.15.peg.741 or 644042.15.peg.1763.
- CoA + pyruvate -> Acetyl-CoA + Formate in the cytosol. pyruvate formate lyase (EC 2.3.1.54), encoded by (644042.15.peg.2752 or 644042.15.peg.2152) or (644042.15.peg.2150 or 644042.15.peg.2753).
- H+ + O2 + phosphate + pyruvate -> Acetyl phosphate + CO2 + Hydrogen peroxide in the cytosol. pyruvate oxidase, encoded by 644042.15.peg.2966 or 644042.15.peg.724 or 644042.15.peg.2968 or 644042.15.peg.721 or 644042.15.peg.2178 or 644042.15.peg.723.
- 2 Ferricytochrome c + (R)-lactate -> 2 Ferrocytochrome C + 2 H+ + pyruvate in the cytosol. D-Lactate dehydrogenase irreversible, encoded by 644042.15.peg.742 or 644042.15.peg.741 or 644042.15.peg.1763.
- (R)-lactate + Ubiquinone-8 -> pyruvate + Ubiquinol-8 in the cytosol. D-lactate dehydrogenase, encoded by 644042.15.peg.742 or 644042.15.peg.741 or 644042.15.peg.1763.
- 2 Ferricytochrome c + (S)-lactate -> 2 Ferrocytochrome C + 2 H+ + pyruvate in the cytosol. L-Lactate dehydrogenase, irreversible, encoded by 644042.15.peg.442 or 644042.15.peg.2017 or 644042.15.peg.315 or 644042.15.peg.1076 or 644042.15.peg.1847 or 644042.15.peg.925.
- (S)-lactate + Ubiquinone-8 -> pyruvate + Ubiquinol-8 in the cytosol. L-Lactate dehydrogenase (ubiquinone) (EC 1.1.2.3), encoded by 644042.15.peg.442 or 644042.15.peg.2017 or 644042.15.peg.315 or 644042.15.peg.1076 or 644042.15.peg.1847 or 644042.15.peg.925.
- (S)-lactate + Menaquinone 8 -> Menaquinol 8 + pyruvate in the cytosol. L-Lactate dehydrogenase (menaquinone) (EC 1.1.2.3), encoded by 644042.15.peg.442 or 644042.15.peg.2017 or 644042.15.peg.315 or 644042.15.peg.1076 or 644042.15.peg.1847 or 644042.15.peg.925.

Genes: 644042.15.peg.3026, 644042.15.peg.291, 644042.15.peg.539, 644042.15.peg.1447, 644042.15.peg.540, 644042.15.peg.1448, 644042.15.peg.1925, 644042.15.peg.274, 644042.15.peg.196, 644042.15.peg.1434, 644042.15.peg.2385, 644042.15.peg.2518, 644042.15.peg.158, 644042.15.peg.159, 644042.15.peg.156, 644042.15.peg.157, 644042.15.peg.742, 644042.15.peg.741, 644042.15.peg.1763, 644042.15.peg.442, 644042.15.peg.2017, 644042.15.peg.315, 644042.15.peg.1076, 644042.15.peg.1847, 644042.15.peg.925, 644042.15.peg.2752, 644042.15.peg.2152, 644042.15.peg.2150, 644042.15.peg.2753, 644042.15.peg.682, 644042.15.peg.2966, 644042.15.peg.724, 644042.15.peg.2968, 644042.15.peg.721, 644042.15.peg.2178, 644042.15.peg.723

Subsystem: Pyruvate metabolism